Pathway: Amino sugar and nucleotide sugar metabolism - Mycoplasmoides genitalium M6320
KEGG pathway mgx00520
Organism: Mycoplasmoides genitalium M6320 (Prokaryotes > Bacteria > Mycoplasmatota > Mycoplasmoides)
Derived from the reference map by orthology, which does not show that the pathway is active here.
Class: Metabolism > Glycan biosynthesis and metabolism

UDP-Galf biosynthesis, UDP-Glc => UDP-Galf (module M01004, complete in this genome)
1) UDP-glucose <=> UDP-alpha-D-galactose (R00291, EC 5.1.3.2). Catalysed by UDP-glucose 4-epimerase: CM1_00675.
2) UDP-alpha-D-galactose <=> UDP-alpha-D-galactofuranose (R00505, EC 5.4.99.9). Catalysed by UDP-galactopyranose mutase: CM1_00775.

Further reactions
D-Glucose 1-phosphate <=> UDP-glucose. UTP + D-Glucose 1-phosphate <=> Diphosphate + UDP-glucose (R00289, EC 2.7.7.9). Catalysed by UTP--glucose-1-phosphate uridylyltransferase: CM1_02705.
D-Mannose 6-phosphate <=> D-Mannose 1-phosphate (R01818, EC 5.4.2.8). Catalysed by phosphomannomutase: CM1_00265.
alpha-D-Glucose 6-phosphate <=> beta-D-Fructose 6-phosphate (R02740, EC 5.3.1.9). Catalysed by glucose-6-phosphate isomerase: CM1_00640.
alpha-D-Glucose 6-phosphate <=> D-Fructose 6-phosphate (R13199, EC 5.3.1.9). Catalysed by glucose-6-phosphate isomerase: CM1_00640.
UDP-L-arabinose <=> UDP-L-arabinofuranose (R09009, EC 5.4.99.9). Catalysed by UDP-galactopyranose mutase: CM1_00775.
D-Glucose => alpha-D-Glucose 6-phosphate. Protein N(pi)-phospho-L-histidine + D-Glucose <=> Protein histidine + alpha-D-Glucose 6-phosphate (R02738, EC 2.7.1.199). Catalysed by glucose PTS system EIICBA or EIICB component: CM1_00410.

Modules complete in this genome
UDP-Galf biosynthesis, UDP-Glc => UDP-Galf (M01004)
